# beta-Lactam resistance - Yersinia pseudotuberculosis 1
KEGG pathway ypc01501
Organism: Yersinia pseudotuberculosis 1 (Prokaryotes > Bacteria > Enterobacteria > Yersinia)
Derived from the reference map by orthology, which does not show that the pathway is active here.
Class: Human Diseases > Drug resistance: antimicrobial

[Interactions and regulation (reference wiring, genes placed by orthology)]
* BZ23_1048 [ompF] activates beta-Lactam antibiotics.
* beta-Lactam antibiotics inhibits BZ23_3376 [mrcA], mrdA, ftsI and the complex of BZ23_2872 [acrB]/BZ23_4138 [acrB]/BZ23_503 [acrB] + acrA/BZ23_2873 [acrA]/BZ23_4137 [acrA] + BZ23_2971 [tolC]/BZ23_3037 [tolC]/BZ23_4139 [oprM].
* beta-Lactam antibiotics indirectly activates ampG and oppA3 group (oppA3, mppA, oppB, oppC, BZ23_1673 [oppD], BZ23_1674 [oppF]).
* oppA3 group indirectly activates nagZ.
* ampG indirectly activates nagZ.
* ompC activates beta-Lactam antibiotics.

[Genes]
* BZ23_1048: gram-negative porin family protein [K09476]
* ompC (BZ23_862): outer membrane protein C [K09475]
* ampG (BZ23_474): protein AmpG [K08218]
* nagZ (BZ23_2027): beta-hexosaminidase [K01207; EC 3.2.1.52]
* oppA3 (BZ23_1670): periplasmic oligopeptide-binding protein [K15580]
* mppA (BZ23_1826): periplasmic murein peptide-binding protein [K15580]
* oppB (BZ23_1671): oligopeptide transport system permease protein oppB [K15581]
* oppC (BZ23_1672): oligopeptide transport system permease protein oppC [K15582]
* BZ23_1673: hypothetical protein [K15583]
* BZ23_1674: hypothetical protein [K10823]
* BZ23_2873: efflux transporter, RND family, MFP subunit [K03585]
* BZ23_4137: efflux transporter, RND family, MFP subunit [K03585]
* acrA (BZ23_504): acriflavine resistance protein A [K03585]
* BZ23_2872: RND transporter, hydrophobe/amphiphile efflux-1 family protein [K18138]
* BZ23_4138: RND transporter, hydrophobe/amphiphile efflux-1 family protein [K18138]
* BZ23_503: RND transporter, hydrophobe/amphiphile efflux-1 family protein [K18138]
* BZ23_4139: efflux transporter, outer membrane factor (OMF) lipo, NodT family protein [K18139]
* BZ23_2971: type I secretion outer membrane, TolC family protein [K12340]
* BZ23_3037: outer membrane efflux family protein [K12340]
* BZ23_3376: penicillin-binding, 1A family protein [K05366; EC 2.4.99.28, 3.4.16.4]
* mrdA (BZ23_625): penicillin-binding protein 2 [K05515; EC 3.4.16.4]
* ftsI (BZ23_159): peptidoglycan synthase ftsI [K03587; EC 3.4.16.4]
